Pathway: Sulfur cycle - Listeria monocytogenes WSLC1001 (serotype 1/2a)
KEGG pathway lmow01320
Organism: Listeria monocytogenes WSLC1001 (serotype 1/2a) (Prokaryotes > Bacteria > Bacilli > Listeria)
The steps and any description are KEGG's general ones. This genome's genes are matched to them by orthology.
Class: Pathway map

## Reactions
Hydrogen sulfide => L-Cysteine. O-Acetyl-L-serine + Hydrogen sulfide <=> L-Cysteine + Acetate (R00897, EC 2.5.1.47). Catalysed by cysteine synthase: AX10_09570.

## Modules complete in this genome
Cysteine biosynthesis, serine => cysteine (M00021)
